Generated by homology with MetaCyc database (JunGeng/Microbiota-D3): genome-scale metabolic model of Bacteroides uniformis ATCC 8492
File Bacteroides_uniformis_ATCC_8492_Metacyc.xml in the GitHub repository JunGeng/Microbiota-D3.
This file was generated using the exportModel function in RAVEN Toolbox 2.0 and OutputSBML in libSBML

The model has 795 reactions, 1094 metabolites and 799 genes. Metabolites by compartment: system 1094.

Subsystems (reactions, genes):
- Reactions with no subsystem: 258, 267
- tRNA charging: 17, 17
- heterolactic fermentation: 12, 17
- glycolysis III (from glucose): 11, 18
- Bifidobacterium shunt: 11, 18
- L-histidine biosynthesis: 10, 8
- glycolysis I (from glucose 6-phosphate): 10, 13
- gluconeogenesis I: 10, 13
- mixed acid fermentation: 10, 11
- folate transformations II: 9, 10
- flavin biosynthesis I (bacteria and plants): 9, 7
- gluconeogenesis III: 9, 12
- glycolysis II (from fructose 6-phosphate): 9, 11
- glycolysis IV (plant cytosol): 9, 11
- gluconeogenesis II (Methanobacterium thermoautotrophicum): 9, 12
- purine nucleobases degradation II (anaerobic): 8, 8
- formaldehyde assimilation III (dihydroxyacetone cycle): 8, 8
- N10-formyl-tetrahydrofolate biosynthesis: 7, 9
- folate transformations I: 7, 9
- flavin biosynthesis III (fungi): 7, 6
- Entner-Doudoroff pathway I: 7, 7
- superpathway of glucose and xylose degradation: 7, 9
- methylaspartate cycle: 7, 10
- pyruvate fermentation to propanoate I: 7, 9
- Calvin-Benson-Bassham cycle: 7, 7
- Rubisco shunt: 7, 8
- L-tryptophan biosynthesis: 6, 9
- formaldehyde assimilation I (serine pathway): 6, 7
- UDP-N-acetylmuramoyl-pentapeptide biosynthesis I (meso-diaminopimelate containing): 6, 6
- UDP-N-acetylmuramoyl-pentapeptide biosynthesis II (lysine-containing): 6, 6
- partial TCA cycle (obligate autotrophs): 6, 9
- anhydromuropeptides recycling I: 6, 6
- glycerol degradation to butanol: 6, 7
- 3-hydroxypropanoate/4-hydroxybutanate cycle: 6, 8
- anaerobic energy metabolism (invertebrates, mitochondrial): 6, 8
- incomplete reductive TCA cycle: 6, 11
- reductive TCA cycle I: 6, 10
- reductive TCA cycle II: 6, 10
- formaldehyde assimilation II (assimilatory RuMP Cycle): 6, 7
- glycolysis V (Pyrococcus): 6, 8
- pyridoxal 5'-phosphate biosynthesis I: 6, 8
- L-lysine biosynthesis I: 6, 8
- L-lysine biosynthesis VI: 6, 8
- cob(II)yrinate a,c-diamide biosynthesis I (early cobalt insertion): 6, 6
- oleate biosynthesis IV (anaerobic): 6, 2
- inosine-5'-phosphate biosynthesis II: 5, 5
- methylerythritol phosphate pathway II: 5, 7
- ppGpp biosynthesis: 5, 3
- 3-hydroxypropanoate cycle: 5, 7
- C4 photosynthetic carbon assimilation cycle, PEPCK type: 5, 5
- TCA cycle V (2-oxoglutarate:ferredoxin oxidoreductase): 5, 9
- TCA cycle VIII (helicobacter): 5, 8
- flavin biosynthesis II (archaea): 5, 6
- pyrimidine deoxyribonucleotides de novo biosynthesis I: 5, 4
- superpathway of pyrimidine deoxyribonucleotides de novo biosynthesis (E. coli): 5, 4
- superpathway of fermentation (Chlamydomonas reinhardtii): 5, 6
- L-lysine biosynthesis II: 5, 7
- L-lysine biosynthesis III: 5, 7
- UDP-2,3-diacetamido-2,3-dideoxy-alpha-D-mannuronate biosynthesis: 5, 6
- anaerobic energy metabolism (invertebrates, cytosol): 5, 6
- 1-butanol autotrophic biosynthesis (engineered): 5, 6
- lipid IVA biosynthesis: 5, 5
- NAD de novo biosynthesis I (from aspartate): 4, 4
- L-isoleucine biosynthesis II: 4, 4
- CMP-8-amino-3,8-dideoxy-D-manno-octulosonate biosynthesis: 4, 4
- inosine-5'-phosphate biosynthesis I: 4, 4
- guanosine ribonucleotides de novo biosynthesis: 4, 4
- L-histidine degradation III: 4, 5
- toxoflavin biosynthesis: 4, 4
- UDP-N-acetyl-D-galactosamine biosynthesis II: 4, 11
- 1,3-propanediol biosynthesis (engineered): 4, 10
- Entner-Doudoroff pathway II (non-phosphorylative): 4, 4
- anhydromuropeptides recycling II: 4, 4
- sucrose biosynthesis I (from photosynthesis): 4, 5
- C4 photosynthetic carbon assimilation cycle, NAD-ME type: 4, 5
- D-galacturonate degradation I: 4, 4
- D-galactose degradation I (Leloir pathway): 4, 8
- D-galactose degradation V (Leloir pathway): 4, 8
- TCA cycle I (prokaryotic): 4, 5
- TCA cycle II (plants and fungi): 4, 5
- TCA cycle III (animals): 4, 5
- TCA cycle IV (2-oxoglutarate decarboxylase): 4, 5
- L-arginine biosynthesis IV (archaebacteria): 4, 5
- methylerythritol phosphate pathway I: 4, 6
- pyrimidine deoxyribonucleotides de novo biosynthesis III: 4, 3
- pyrimidine deoxyribonucleotides biosynthesis from CTP: 4, 3
- pyrimidine deoxyribonucleotides de novo biosynthesis IV: 4, 3
- dTDP-L-rhamnose biosynthesis: 4, 4
- UDP-N-acetyl-beta-L-fucosamine biosynthesis: 4, 9
- Entner-Doudoroff pathway III (semi-phosphorylative): 4, 5
- ethylene biosynthesis V (engineered): 4, 5
- chorismate biosynthesis from 3-dehydroquinate: 4, 4
- UMP biosynthesis III: 4, 6
- spermidine biosynthesis II: 4, 6
- photosynthetic 3-hydroxybutanoate biosynthesis (engineered): 4, 5
- pentose phosphate pathway (non-oxidative branch): 4, 4
- type IV lipoteichoic acid biosynthesis (S. pneumoniae): 4, 11
- UDP-N-acetylmuramoyl-pentapeptide biosynthesis III (meso-diaminopimelate containing): 4, 4
- UDP-N-acetyl-D-glucosamine biosynthesis II: 3, 8
- nicotine biosynthesis: 3, 3
- superpathway of nicotine biosynthesis: 3, 3
- L-isoleucine biosynthesis IV: 3, 3
- CMP-3-deoxy-D-manno-octulosonate biosynthesis: 3, 3
- purine ribonucleosides degradation: 3, 1
- inosine-5'-phosphate biosynthesis III: 3, 4
- inosine 5'-phosphate degradation: 3, 3
- L-histidine degradation I: 3, 3
- L-histidine degradation II: 3, 3
- L-histidine degradation VI: 3, 3
- L-homoserine biosynthesis: 3, 4
- L-methionine biosynthesis IV (archaea): 3, 6
- tetrahydrofolate biosynthesis: 3, 3
- all-trans-farnesol biosynthesis: 3, 3
- stellatic acid biosynthesis: 3, 2
- 5-aminoimidazole ribonucleotide biosynthesis I: 3, 3
- 5-aminoimidazole ribonucleotide biosynthesis II: 3, 3
- superpathway of 5-aminoimidazole ribonucleotide biosynthesis: 3, 3
- muropeptide degradation: 3, 4
- CDP-diacylglycerol biosynthesis II: 3, 3
- CDP-diacylglycerol biosynthesis III: 3, 3
- L-citrulline biosynthesis: 3, 5
- L-proline biosynthesis I: 3, 3
- L-proline biosynthesis III: 3, 3
- 2-acetamido-4-amino-2,4,6-trideoxy-alpha-D-galactosyl-diphospho-ditrans,octacis-undecaprenol biosynthesis: 3, 5
- beta-(1,4)-mannan degradation: 3, 5
- glycogen degradation I: 3, 7
- sucrose biosynthesis II: 3, 8
- formaldehyde oxidation I: 3, 4
- pentose phosphate pathway (oxidative branch) I: 3, 3
- stachyose degradation: 3, 3
- TCA cycle VII (acetate-producers): 3, 3
- superpathway of glyoxylate cycle and fatty acid degradation: 3, 4
- L-isoleucine biosynthesis I (from threonine): 3, 3
- L-arabinose degradation I: 3, 4
- L-serine biosynthesis I: 3, 3
- formaldehyde oxidation VII (THF pathway): 3, 3
- purine nucleobases degradation I (anaerobic): 3, 4
- formate assimilation into 5,10-methylenetetrahydrofolate: 3, 3
- reductive acetyl coenzyme A pathway I (homoacetogenic bacteria): 3, 3
- ADP-L-glycero-beta-D-manno-heptose biosynthesis: 3, 2
- thiazole biosynthesis I (facultative anaerobic bacteria): 3, 5
- pyrimidine deoxyribonucleotides de novo biosynthesis II: 3, 3
- pyrimidine deoxyribonucleosides salvage: 3, 2
- pyrimidine deoxyribonucleotide phosphorylation: 3, 2
- dTDP-4-O-demethyl-beta-L-noviose biosynthesis: 3, 3
- dTDP-L-daunosamine biosynthesis: 3, 3
- CMP-diacetamido-8-epilegionaminic acid biosynthesis: 3, 7
- CMP-pseudaminate biosynthesis: 3, 7
- 4-deoxy-L-threo-hex-4-enopyranuronate degradation: 3, 4
- UTP and CTP de novo biosynthesis: 3, 3
- adenosylcobinamide-GDP biosynthesis from cobyrinate a,c-diamide: 3, 3
- L-glutamine biosynthesis III: 3, 3
- glyoxylate cycle: 3, 4
- bacilysin biosynthesis: 3, 3
- pyruvate fermentation to butanoate: 3, 3
- UMP biosynthesis I: 3, 4
- UMP biosynthesis II: 3, 4
- L-arginine biosynthesis I (via L-ornithine): 3, 4
- L-arginine biosynthesis II (acetyl cycle): 3, 4
- L-arginine biosynthesis III (via N-acetyl-L-citrulline): 3, 4
- L-arginine degradation IV (arginine decarboxylase/agmatine deiminase pathway): 3, 3
- putrescine biosynthesis II: 3, 3
- adenosine ribonucleotides de novo biosynthesis: 3, 3
- pyruvate fermentation to acetate II: 3, 3
- pyruvate fermentation to acetate IV: 3, 3
- glycogen biosynthesis III (from alpha-maltose 1-phosphate): 3, 3
- coenzyme A biosynthesis I (prokaryotic): 3, 2
- xyloglucan degradation II (exoglucanase): 3, 6
- pentose phosphate pathway (partial): 3, 3
- poly(ribitol phosphate) wall teichoic acid biosynthesis I (B. subtilis): 3, 6
- poly(ribitol phosphate) wall teichoic acid biosynthesis II (S. aureus): 3, 6
- GDP-mannose biosynthesis: 3, 4
- pyridine nucleotide cycling (plants): 3, 3
- L-lysine biosynthesis V: 3, 3
- L-rhamnose degradation I: 3, 3
- thiamine formation from pyrithiamine and oxythiamine (yeast): 3, 2
- thiamine salvage IV (yeast): 3, 2
- propanoyl CoA degradation I: 3, 5
- CMP-legionaminate biosynthesis I: 2, 2
- UDP-N-acetyl-D-galactosamine biosynthesis III: 2, 3
- UDP-N-acetyl-D-glucosamine biosynthesis I: 2, 3
- pyruvate fermentation to butanol I: 2, 2
- Kdo transfer to lipid IVA I: 2, 1
- adenine and adenosine salvage III: 2, 2
- adenosine nucleotides degradation II: 2, 2
- adenosine nucleotides degradation I: 2, 2
- adenine salvage: 2, 2
- 3,8-divinyl-chlorophyllide a biosynthesis II (anaerobic): 2, 2
- L-homocysteine biosynthesis: 2, 3
- L-methionine biosynthesis I: 2, 3
- guanine and guanosine salvage: 2, 2
- preQ0 biosynthesis: 2, 2
- bisabolene biosynthesis (engineered): 2, 2
- trans, trans-farnesyl diphosphate biosynthesis: 2, 2
- purine deoxyribonucleosides salvage: 2, 2
- L-tryptophan degradation II (via pyruvate): 2, 2
- folate polyglutamylation: 2, 2
- glycine betaine degradation I: 2, 2
- photorespiration: 2, 3
- CDP-diacylglycerol biosynthesis I: 2, 2
- glucosylglycerol biosynthesis: 2, 2
- L-Ndelta-acetylornithine biosynthesis: 2, 2
- L-ornithine biosynthesis II: 2, 2
- UDP-yelosamine biosynthesis: 2, 3
- chitin derivatives degradation: 2, 4
- phytate degradation I: 2, 1
- GDP-glucose biosynthesis: 2, 6
- glucose and glucose-1-phosphate degradation: 2, 6
- sucrose degradation III (sucrose invertase): 2, 7
- trehalose degradation I (low osmolarity): 2, 6
- trehalose degradation V: 2, 6
- NAD/NADP-NADH/NADPH cytosolic interconversion (yeast): 2, 2
- superpathway of glycolysis and the Entner-Doudoroff pathway: 2, 2
- tetrahydrofolate salvage from 5,10-methenyltetrahydrofolate: 2, 3
- C4 photosynthetic carbon assimilation cycle, NADP-ME type: 2, 2
- glyoxylate assimilation: 2, 2
- nucleoside and nucleotide degradation (archaea): 2, 2
- beta-1,4-D-mannosyl-N-acetyl-D-glucosamine degradation: 2, 2
- L-phenylalanine biosynthesis III (cytosolic, plants): 2, 2
- D-galactose detoxification: 2, 2
- methyl phomopsenoate biosynthesis: 2, 2
- GDP-D-glycero-alpha-D-manno-heptose biosynthesis: 2, 2
- flavin biosynthesis IV (mammalian): 2, 1
- polymyxin resistance: 2, 2
- thiazole biosynthesis II (aerobic bacteria): 2, 4
- conversion of succinate to propanoate: 2, 3
- dTDP-3-acetamido-3,6-dideoxy-alpha-D-glucose biosynthesis: 2, 2
- dTDP-3-acetamido-alpha-D-fucose biosynthesis: 2, 2
- dTDP-6-deoxy-alpha-D-allose biosynthesis: 2, 2
- dTDP-D-beta-fucofuranose biosynthesis: 2, 2
- dTDP-D-desosamine biosynthesis: 2, 2
- dTDP-D-forosamine biosynthesis: 2, 2
- dTDP-D-olivose, dTDP-D-oliose and dTDP-D-mycarose biosynthesis: 2, 2
- dTDP-D-ravidosamine and dTDP-4-acetyl-D-ravidosamine biosynthesis: 2, 2
- dTDP-L-megosamine biosynthesis: 2, 2
- dTDP-L-mycarose biosynthesis: 2, 2
- dTDP-L-olivose biosynthesis: 2, 2
- dTDP-N-acetylthomosamine biosynthesis: 2, 2
- dTDP-N-acetylviosamine biosynthesis: 2, 2
- dTDP-alpha-D-mycaminose biosynthesis: 2, 2
- dTDP-beta-L-4-epi-vancosamine biosynthesis: 2, 2
- dTDP-beta-L-digitoxose biosynthesis: 2, 2
- L-alanine degradation II (to D-lactate): 2, 2
- tRNA-uridine 2-thiolation (bacteria): 2, 2
- L-isoleucine biosynthesis III: 2, 2
- L-valine biosynthesis: 2, 2
- pyruvate fermentation to isobutanol (engineered): 2, 2
- UDP-N-acetyl-beta-L-quinovosamine biosynthesis: 2, 8
- UDP-N-acetyl-alpha-D-quinovosamine biosynthesis: 2, 5
- purine deoxyribonucleosides degradation I: 2, 1
- purine deoxyribonucleosides degradation II: 2, 1
- 3,6-anhydro-alpha-L-galactopyranose degradation: 2, 3
- D-fructuronate degradation: 2, 2
- pyrimidine ribonucleosides salvage I: 2, 1
- archaetidylserine and archaetidylethanolamine biosynthesis: 2, 1
- adenosylcobinamide-GDP salvage from cobinamide I: 2, 1
- adenosylcobinamideGDP salvage from cobinamide II: 2, 2
- superpathway of adenosylcobalamin salvage from cobinamide I: 2, 1
- superpathway of adenosylcobalamin salvage from cobinamide II: 2, 2
- L-phenylalanine biosynthesis I: 2, 1
- salinosporamide A biosynthesis: 2, 2
- CMP phosphorylation: 2, 2
- 3-dehydroquinate biosynthesis II (archaea): 2, 4
- ectoine biosynthesis: 2, 4
- grixazone biosynthesis: 2, 4
- norspermidine biosynthesis: 2, 4
- L-asparagine degradation III (mammalian): 2, 3
- nitric oxide biosynthesis II (mammals): 2, 2
- urea cycle: 2, 2
- cob(II)yrinate a,c-diamide biosynthesis II (late cobalt incorporation): 2, 1
- sulfate activation for sulfonation: 2, 3
- L-cysteine biosynthesis VI (from L-methionine): 2, 2
- S-adenosyl-L-methionine cycle I: 2, 2
- autoinducer AI-2 biosynthesis I: 2, 2
- autoinducer AI-2 biosynthesis II (Vibrio): 2, 2
- L-cysteine biosynthesis I: 2, 2
- L-lysine fermentation to acetate and butanoate: 2, 2
- acetate and ATP formation from acetyl-CoA I: 2, 2
- acetylene degradation: 2, 2
- ethanolamine utilization: 2, 2
- gallate degradation III (anaerobic): 2, 2
- methanogenesis from acetate: 2, 2
- UDP-N,N'-diacetylbacillosamine biosynthesis: 2, 4
- lipoate biosynthesis and incorporation I: 2, 2
- di-trans,poly-cis-undecaprenyl phosphate biosynthesis: 2, 2
- oleandomycin activation/inactivation: 2, 6
- phosphopantothenate biosynthesis I: 2, 2
- aerobic respiration I (cytochrome c): 2, 4
- aerobic respiration II (cytochrome c) (yeast): 2, 2
- gondoate biosynthesis (anaerobic): 2, 2
- L-aspartate degradation II: 2, 3
- chitin degradation II (Vibrio): 2, 5
- thiamine diphosphate biosynthesis II (Bacillus): 2, 2
- retinol biosynthesis: 2, 2
- fatty acid biosynthesis initiation I: 2, 3
- L-glutamate degradation VII (to butanoate): 2, 3
- reductive monocarboxylic acid cycle: 2, 2
- glycine cleavage: 2, 2
- dehydrophos biosynthesis: 2, 2
- L-ascorbate biosynthesis I (L-galactose pathway): 2, 2
- 2-aminoethylphosphonate degradation I: 2, 2
- trans-zeatin biosynthesis: 2, 1
- N-end rule pathway I (prokaryotic): 2, 1
- NAD/NADP-NADH/NADPH mitochondrial interconversion (yeast): 2, 2
- NADH to cytochrome bd oxidase electron transfer II: 2, 3
- queuosine biosynthesis: 2, 3
- fosfomycin biosynthesis: 2, 1
- peptidoglycan biosynthesis II (staphylococci): 2, 1
- NAD/NADH phosphorylation and dephosphorylation: 2, 4
- NADH to cytochrome bd oxidase electron transfer I: 2, 5
- glycerol-3-phosphate to fumarate electron transfer: 2, 2
- protein N-glycosylation processing phase (plants and animals): 2, 1
- protein N-glycosylation processing phase (yeast): 2, 1
- Escherichia coli serotype O9a O-antigen biosynthesis: 2, 2
- crotonyl-CoA/ethylmalonyl-CoA/hydroxybutyryl-CoA cycle (engineered): 2, 3
- L-lyxose degradation: 2, 2
- shinorine biosynthesis: 2, 1
- D-xylose degradation I: 2, 2
- teichuronic acid biosynthesis (B. subtilis 168): 2, 4
- UDP-N-acetyl-alpha-D-mannosaminouronate biosynthesis: 2, 4
- poly(3-O-beta-D-glucopyranosyl-N-acetylgalactosamine 1-phosphate) wall teichoic acid biosynthesis: 2, 3
- poly(glycerol phosphate) wall teichoic acid biosynthesis: 2, 3
- NAD biosynthesis from 2-amino-3-carboxymuconate semialdehyde: 2, 2
- trehalose biosynthesis I: 2, 1
- 4-amino-2-methyl-5-diphosphomethylpyrimidine biosynthesis: 2, 2
- 4-amino-2-methyl-5-diphosphomethylpyrimidine biosynthesis (yeast): 2, 2
- hydroxymethylpyrimidine salvage: 2, 1
- L-cysteine biosynthesis IX (Trichomonas vaginalis): 2, 2
- thiamine salvage II: 2, 2
- pyridoxal 5'-phosphate salvage I: 2, 1
- pyridoxal 5'-phosphate salvage II (plants): 2, 1
- D-galactosamine and N-acetyl-D-galactosamine degradation: 2, 2
- N-acetyl-D-galactosamine degradation: 2, 2
- galactitol degradation: 2, 2
- lactose and galactose degradation I: 2, 2
- chitin biosynthesis: 2, 3
- starch biosynthesis: 2, 3
- sucrose degradation II (sucrose synthase): 2, 3
- sucrose degradation IV (sucrose phosphorylase): 2, 3
- peptidoglycan biosynthesis I (meso-diaminopimelate containing): 2, 2
- coenzyme A biosynthesis II (eukaryotic): 2, 2
- NAD salvage pathway II (PNC IV cycle): 2, 2
- NAD salvage pathway I (PNC VI cycle): 2, 2
- NAD salvage pathway V (PNC V cycle): 2, 2
- hydrogen sulfide biosynthesis II (mammalian): 1, 1
- L-lactaldehyde degradation (anaerobic): 1, 1
- GDP-6-deoxy-D-altro-heptose biosynthesis: 1, 2
- butanol and isobutanol biosynthesis (engineered): 1, 1
- pyruvate fermentation to butanol II (engineered): 1, 1
- Kdo transfer to lipid IVA II: 1, 1
- L-serine biosynthesis II: 1, 1
- 3,8-divinyl-chlorophyllide a biosynthesis I (aerobic, light-dependent): 1, 1
- 3,8-divinyl-chlorophyllide a biosynthesis III (aerobic, light independent): 1, 1
- L-methionine biosynthesis III: 1, 2
- L-methionine salvage from L-homocysteine: 1, 2
- heme b biosynthesis II (anaerobic): 1, 1
- beta-D-galactosaminyl-(1rarr3)-N-acetyl-alpha-D-galactosamine biosynthesis: 1, 2
- guanine and guanosine salvage II: 1, 1
- 6-hydroxymethyl-dihydropterin diphosphate biosynthesis III (Chlamydia): 1, 2
- 6-hydroxymethyl-dihydropterin diphosphate biosynthesis I: 1, 1
- 6-hydroxymethyl-dihydropterin diphosphate biosynthesis IV (Plasmodium): 1, 1
- drosopterin and aurodrosopterin biosynthesis: 1, 1
- erythro-tetrahydrobiopterin biosynthesis I: 1, 1
- erythro-tetrahydrobiopterin biosynthesis II: 1, 1
- tetrahydromonapterin biosynthesis: 1, 1
- threo-tetrahydrobiopterin biosynthesis: 1, 1
- tRNA-uridine 2-thiolation (yeast mitochondria): 1, 1
- (3R)-linalool biosynthesis: 1, 2
- (3S)-linalool biosynthesis: 1, 2
- geranyl diphosphate biosynthesis: 1, 2
- ipsdienol biosynthesis: 1, 2
- linalool biosynthesis I: 1, 2
- mono-trans, poly-cis decaprenyl phosphate biosynthesis: 1, 2
- viridicatumtoxin biosynthesis: 1, 2
- methylglyoxal degradation I: 1, 1
- glycine betaine degradation II (mammalian): 1, 1
- glycine biosynthesis I: 1, 1
- ethylene glycol degradation: 1, 1
- glycerol degradation I: 1, 1
- L-glutamate biosynthesis III: 1, 3
- nitrate reduction V (assimilatory): 1, 3
- nitrate reduction VI (assimilatory): 1, 3
- GABA shunt: 1, 1
- L-glutamate degradation IV: 1, 1
- L-glutamate degradation IX (via 4-aminobutanoate): 1, 1
- L-glutamine degradation I: 1, 3
- L-glutamate biosynthesis IV: 1, 1
- ammonia assimilation cycle I: 1, 1
- 4,4'-disulfanediyldibutanoate degradation: 1, 1
- beta-D-glucuronide and D-glucuronate degradation: 1, 1
- N-acetylglucosamine degradation I: 1, 3
- chitin degradation I (archaea): 1, 3
- trehalose degradation II (cytosolic): 1, 5
- trehalose degradation IV: 1, 5
- 2-O-alpha-mannosyl-D-glycerate degradation: 1, 1
- D-galactarate degradation I: 1, 1
- D-glucarate degradation I: 1, 1
- glycolate and glyoxylate degradation I: 1, 1
- GDP-6-deoxy-D-talose biosynthesis: 1, 1
- GDP-D-perosamine biosynthesis: 1, 1
- GDP-D-rhamnose biosynthesis: 1, 1
- GDP-L-colitose biosynthesis: 1, 1
- GDP-L-fucose biosynthesis I (from GDP-D-mannose): 1, 1
- GDP-mycosamine biosynthesis: 1, 1
- CO2 fixation into oxaloacetate (anaplerotic): 1, 1
- cyanate degradation: 1, 1
- pectin degradation II: 1, 1
- protein O-[N-acetyl]-glucosylation: 1, 1
- guanosine nucleotides degradation III: 1, 1
- D-serine degradation: 1, 1
- L-cysteine degradation II: 1, 1
- L-methionine biosynthesis II (plants): 1, 1
- L-serine degradation: 1, 1
- felinine and 3-methyl-3-sulfanylbutan-1-ol biosynthesis: 1, 1
- glutathione-mediated detoxification I: 1, 1
- L-cysteine biosynthesis III (from L-homocysteine): 1, 1
- L-methionine degradation II: 1, 1
- L-threonine degradation I: 1, 1
- hypoglycin biosynthesis: 1, 1
- fucose degradation: 1, 1
- detoxification of reactive carbonyls in chloroplasts: 1, 1
- methylglyoxal degradation III: 1, 1
- brassicicene C biosynthesis: 1, 2
- fusicoccin A biosynthesis: 1, 2
- geranylgeranyl diphosphate biosynthesis: 1, 2
- ophiobolin F biosynthesis: 1, 2
- paspaline biosynthesis: 1, 2
- plaunotol biosynthesis: 1, 2
- D-allose degradation: 1, 1
- pyrimidine deoxyribonucleotides dephosphorylation: 1, 1
- DIBOA-glucoside biosynthesis: 1, 1
- demethylmenaquinol-8 biosynthesis I: 1, 1
- vancomycin resistance I: 1, 1
- superpathway of UDP-N-acetylglucosamine-derived O-antigen building blocks biosynthesis: 1, 5
- CMP-N-acetylneuraminate biosynthesis I (eukaryotes): 1, 1
- CMP-N-acetylneuraminate biosynthesis II (bacteria): 1, 1
- guanosine deoxyribonucleotides de novo biosynthesis I: 1, 1
- guanosine deoxyribonucleotides de novo biosynthesis II: 1, 1
- 2'-deoxy-alpha-D-ribose 1-phosphate degradation: 1, 1
- alginate degradation: 1, 1
- D-arabinose degradation I: 1, 1
- D-arabinose degradation II: 1, 1
- biotin biosynthesis from 8-amino-7-oxononanoate I: 1, 1
- N6-L-threonylcarbamoyladenosine37-modified tRNA biosynthesis: 1, 1
- UTP and CTP dephosphorylation I: 1, 1
- UTP and CTP dephosphorylation II: 1, 1
- L-phenylalanine biosynthesis II: 1, 1
- L-tyrosine biosynthesis I: 1, 1
- L-tyrosine biosynthesis II: 1, 1
- L-tyrosine biosynthesis III: 1, 1
- bile acids degradation: 1, 1
- glycocholate metabolism (bacteria): 1, 1
- type I lipoteichoic acid biosynthesis (S. aureus): 1, 1
- tunicamycin biosynthesis: 1, 1
- cardiolipin biosynthesis I: 1, 2
- lactose degradation III: 1, 4
- L-asparagine degradation I: 1, 2
- superpathway of L-aspartate and L-asparagine biosynthesis: 1, 2
- L-asparagine biosynthesis II: 1, 2
- L-arginine degradation III (arginine decarboxylase/agmatinase pathway): 1, 1
- arginine dependent acid resistance: 1, 1
- putrescine biosynthesis I: 1, 1
- putrescine biosynthesis IV: 1, 1
- spermidine biosynthesis III: 1, 1
- 4-hydroxy-2(1H)-quinolone biosynthesis: 1, 4
- acridone alkaloid biosynthesis: 1, 4
- superpathway of dTDP-glucose-derived O-antigen building blocks biosynthesis: 1, 1
- adenosine nucleotides degradation III: 1, 1
- melibiose degradation: 1, 1
- allantoin degradation to ureidoglycolate I (urea producing): 1, 1
- allantoin degradation to ureidoglycolate II (ammonia producing): 1, 1
- trehalose degradation VI (periplasmic): 1, 1
- L-alanine biosynthesis I: 1, 1
- L-alanine degradation I: 1, 1
- L-alanine degradation IV: 1, 1
- L-alanine biosynthesis II: 1, 1
- L-alanine degradation III: 1, 1
- L-threonine degradation II: 1, 1
- (aminomethyl)phosphonate degradation: 1, 1
- adenine and adenosine salvage I: 1, 1
- adenine and adenosine salvage II: 1, 1
- glyphosate degradation III: 1, 1
- fatty acid beta-oxidation (peroxisome, yeast): 1, 2
- fatty acid beta-oxidation I: 1, 2
- fatty acid beta-oxidation II (peroxisome): 1, 2
- fatty acid beta-oxidation VI (peroxisome): 1, 2
- N-acetylneuraminate and N-acetylmannosamine degradation I: 1, 1
- N-acetylneuraminate and N-acetylmannosamine degradation II: 1, 1
- menaquinol-7 biosynthesis: 1, 1
- pyruvate fermentation to (R)-acetoin I: 1, 1
- pyruvate fermentation to (R)-acetoin II: 1, 1
- pyruvate fermentation to (S)-acetoin: 1, 1
- glycine degradation (Stickland reaction): 1, 1
- protein N-glycosylation (bacterial): 1, 1
- protein O-glycosylation (Neisseria): 1, 1
- UDP-N-acetyl-alpha-D-fucosamine biosynthesis: 1, 2
- 8-amino-7-oxononanoate biosynthesis III: 1, 2
- lipoate biosynthesis and incorporation II: 1, 1
- lipoate biosynthesis and incorporation III (Bacillus): 1, 1
- trehalose biosynthesis IV: 1, 1
- S-methyl-5-thio-alpha-D-ribose 1-phosphate degradation I: 1, 1
- nicotine degradation I (pyridine pathway): 1, 1
- triclosan resistance: 1, 1
- uracil degradation III: 1, 1
- fatty acid biosynthesis initiation II: 1, 2
- superpathway of fatty acid biosynthesis initiation (E. coli): 1, 2
- aminopropanol phosphate biosynthesis I: 1, 1
- ornithine lipid biosynthesis: 1, 1
- fatty acid elongation -- saturated: 1, 1
- NADH repair: 1, 1
- androstenedione degradation: 1, 2
- ammonia oxidation IV (autotrophic ammonia oxidizers): 1, 1
- pyruvate decarboxylation to acetyl CoA: 1, 1
- methyl parathion degradation: 1, 1
- L-aspartate biosynthesis: 1, 1
- L-aspartate degradation I: 1, 1
- L-glutamate degradation II: 1, 1
- chitin degradation III (Serratia): 1, 1
- thiamine diphosphate biosynthesis III (Staphylococcus): 1, 1
- methylthiopropanoate degradation I (cleavage): 1, 1
- juvenile hormone III biosynthesis II: 1, 1
- palmitate biosynthesis II (bacteria and plants): 1, 1
- fatty acid biosynthesis (plant mitochondria): 1, 1
- mupirocin biosynthesis: 1, 1
- octanoyl-[acyl-carrier protein] biosynthesis (mitochondria, yeast): 1, 1
- alkane biosynthesis I: 1, 1
- guadinomine B biosynthesis: 1, 1
- zwittermicin A biosynthesis: 1, 1
- L-glutamate biosynthesis V: 1, 1
- ammonia assimilation cycle II: 1, 1
- tRNA-uridine 2-thiolation (thermophilic bacteria): 1, 1
- sucrose degradation I (sucrose phosphotransferase): 1, 1
- isopropanol biosynthesis (engineered): 1, 1
- pyruvate fermentation to acetate I: 1, 1
- pyruvate fermentation to acetate III: 1, 1
- pyruvate fermentation to acetate VI: 1, 1
- pyruvate fermentation to acetate VII: 1, 1
- pyruvate fermentation to acetone: 1, 1
- pyruvate fermentation to ethanol III: 1, 1
- pyruvate fermentation to hexanol (engineered): 1, 1
- glycine biosynthesis II: 1, 1
- heptadecane biosynthesis: 1, 1
- hydrogen production III: 1, 2
- hydrogen production VI: 1, 2
- hydrogen production VIII: 1, 2
- cellulose and hemicellulose degradation (cellulolosome): 1, 2
- thioredoxin pathway: 1, 1
- 3-dehydroquinate biosynthesis I: 1, 1
- gallate biosynthesis: 1, 1
- quinate degradation I: 1, 1
- quinate degradation II: 1, 1
- formate to nitrite electron transfer: 1, 1
- alpha-dystroglycan glycosylation: 1, 3
- acetan biosynthesis: 1, 1
- xanthan biosynthesis: 1, 1
- juvenile hormone III biosynthesis I: 1, 1
- 8-amino-7-oxononanoate biosynthesis I: 1, 1
- 2-aminoethylphosphonate degradation II: 1, 1
- sulfur reduction III: 1, 1
- cytidine-5'-diphosphate-glycerol biosynthesis: 1, 1
- arsenate detoxification I (glutaredoxin): 1, 1
- tetrapyrrole biosynthesis I (from glutamate): 1, 1
- glutathione-mediated detoxification II: 1, 2
- L-selenocysteine biosynthesis I (bacteria): 1, 1
- L-selenocysteine biosynthesis II (archaea and eukaryotes): 1, 1
- gamma-glutamyl cycle: 1, 3
- glutathione degradation (DUG pathway - yeast): 1, 3
- glutaminyl-tRNAgln biosynthesis via transamidation: 1, 1
- NAD salvage pathway III (to nicotinamide riboside): 1, 1
- limonene degradation III (to perillate): 1, 8
- phosphatidylcholine acyl editing: 1, 1
- phosphatidylcholine biosynthesis VII: 1, 1
- cis-zeatin biosynthesis: 1, 1
- NADH to cytochrome bo oxidase electron transfer II: 1, 1
- nitrate reduction VIIIb (dissimilatory): 1, 1
- L-homomethionine biosynthesis: 1, 1
- vancomycin resistance II: 1, 1
- 3-methylbutanol biosynthesis (engineered): 1, 1
- L-leucine biosynthesis: 1, 1
- Fe(II) oxidation: 1, 3
- NADH to cytochrome bo oxidase electron transfer I: 1, 3
- aerobic respiration III (alternative oxidase pathway): 1, 3
- L-glutamate degradation V (via hydroxyglutarate): 1, 2
- arsenate detoxification III (mycothiol): 1, 2
- mycothiol oxidation: 1, 2
- pyruvate fermentation to acetate V: 1, 1
- superpathway of glycolysis, pyruvate dehydrogenase, TCA, and glyoxylate bypass: 1, 1
- L-glutamate biosynthesis I: 1, 1
- L-glutamine degradation II: 1, 1
- ATP biosynthesis: 1, 4
- adenosylcobalamin salvage from cobalamin: 1, 1
- cobalamin salvage (eukaryotic): 1, 1
- 5-hydroxybenzimidazolyl adenosylcobamide biosynthesis from adenosylcobinamide-GDP: 1, 1
- L-asparagine biosynthesis I: 1, 1
- sorbitol biosynthesis II: 1, 1
- UDP-N-acetyl-alpha-D-galactosaminuronate biosynthesis: 1, 1
- NADH to fumarate electron transfer: 1, 1
- hydrogen to fumarate electron transfer: 1, 1
- the visual cycle I (vertebrates): 1, 1
- L-phenylalanine degradation IV (mammalian, via side chain): 1, 2
- penicillin G and penicillin V biosynthesis: 1, 2
- phenylacetate degradation I (aerobic): 1, 2
- phenylacetate degradation II (anaerobic): 1, 2
- alginate biosynthesis II (bacterial): 1, 2
- phosphatidylinositol mannoside biosynthesis: 1, 1
- pyruvate to cytochrome bd oxidase electron transfer: 1, 2
- succinate to cytochrome bd oxidase electron transfer: 1, 2
- 5-nitroanthranilate degradation: 1, 1
- gentisate degradation I: 1, 1
- L-ascorbate degradation I (bacterial, anaerobic): 1, 1
- L-ascorbate degradation II (bacterial, aerobic): 1, 1
- ribose phosphorylation: 1, 1
- 5,6-dimethylbenzimidazole biosynthesis I (aerobic): 1, 1
- roseoflavin biosynthesis: 1, 1
- glycerol-3-phosphate to hydrogen peroxide electron transport: 1, 1
- nitrate reduction IX (dissimilatory): 1, 1
- D-arabitol degradation: 1, 1
- xylitol degradation: 1, 1
- xanthine and xanthosine salvage: 1, 1
- UDP-alpha-D-glucuronate biosynthesis (from UDP-glucose): 1, 3
- enterobacterial common antigen biosynthesis: 1, 1
- UDP-alpha-D-galactose biosynthesis: 1, 1
- colanic acid building blocks biosynthesis: 1, 1
- mycolyl-arabinogalactan-peptidoglycan complex biosynthesis: 1, 1
- superpathway of UDP-glucose-derived O-antigen building blocks biosynthesis: 1, 1
- UDP-N-acetyl-D-galactosamine biosynthesis I: 1, 1
- UDP-alpha-D-xylose biosynthesis: 1, 1
- propane degradation I: 1, 1
- propane degradation II: 1, 1
- rutin degradation: 1, 1
- pyruvate fermentation to ethanol I: 1, 1
- sucrose degradation V (sucrose alpha-glucosidase): 1, 1
- Methanobacterium thermoautotrophicum biosynthetic metabolism: 1, 2
- L-arginine degradation VI (arginase 2 pathway): 1, 1
- L-ornithine degradation II (Stickland reaction): 1, 1
- L-proline biosynthesis II (from arginine): 1, 1
- trehalose biosynthesis II: 1, 1
- trehalose biosynthesis III: 1, 1
- PRPP biosynthesis: 1, 1
- L-threonine biosynthesis: 1, 1
- allopregnanolone biosynthesis: 1, 1
- cardenolide biosynthesis: 1, 1
- thiamine diphosphate biosynthesis IV (eukaryotes): 1, 1
- thiamine diphosphate biosynthesis I (E. coli): 1, 1
- thiamine salvage I: 1, 1
- p-HBAD biosynthesis: 1, 1
- dimycocerosyl triglycosyl phenolphthiocerol biosynthesis: 1, 1
- ethylene biosynthesis III (microbes): 1, 1
- reactive oxygen species degradation: 1, 1
- superoxide radicals degradation: 1, 1
- UDP-alpha-D-glucose biosynthesis I: 1, 1
- glycogen biosynthesis I (from ADP-D-Glucose): 1, 1
- glycogen degradation II: 1, 1
- starch degradation III: 1, 1
- starch degradation V: 1, 1
- streptomycin biosynthesis: 1, 1
- assimilatory sulfate reduction II: 1, 2
- assimilatory sulfate reduction III: 1, 2
- dissimilatory sulfate reduction I (to hydrogen sufide)): 1, 2
- dissimilatory sulfate reduction II (to thiosulfate): 1, 2
- sulfite oxidation III: 1, 2
- 2-aminoethylphosphonate biosynthesis: 1, 1
- FR-900098 and FR-33289 antibiotics biosynthesis: 1, 1
- phosalacine biosynthesis: 1, 1
- phosphinothricin tripeptide biosynthesis: 1, 1
- rhizocticin A and B biosynthesis: 1, 1
- sulfoacetaldehyde degradation I: 1, 1
- sulfolactate degradation II: 1, 1
- 1,5-anhydrofructose degradation: 1, 2
- D-sorbitol biosynthesis I: 1, 2
- sucrose biosynthesis III: 1, 2
- D-cycloserine biosynthesis: 1, 1
- L-cysteine biosynthesis VII (from S-sulfo-L-cysteine): 1, 1
- seleno-amino acid biosynthesis (plants): 1, 1
- 2'-deoxymugineic acid phytosiderophore biosynthesis: 1, 1
- L-methionine degradation I (to L-homocysteine): 1, 1
- S-adenosyl-L-methionine biosynthesis: 1, 1
- S-adenosyl-L-methionine cycle II: 1, 1
- ethylene biosynthesis I (plants): 1, 1
- omega-sulfo-II-dihydromenaquinone-9 biosynthesis: 1, 1
- aliphatic glucosinolate biosynthesis, side chain elongation cycle: 1, 1
- NAD phosphorylation and dephosphorylation: 1, 1
- NAD phosphorylation and transhydrogenation: 1, 1
- N-acetylglucosamine degradation II: 1, 1
- 1D-myo-inositol hexakisphosphate biosynthesis III (Spirodela polyrrhiza): 1, 1
- 1D-myo-inositol hexakisphosphate biosynthesis IV (Dictyostelium): 1, 1
- di-myo-inositol phosphate biosynthesis: 1, 1
- mycothiol biosynthesis: 1, 1
- myo-inositol biosynthesis: 1, 1
- phosphatidylinositol biosynthesis I (bacteria): 1, 1
- S-methyl-5'-thioadenosine degradation I: 1, 1
- S-methyl-5'-thioadenosine degradation IV: 1, 1
- heparan sulfate degradation: 1, 1
- ulvan degradation: 1, 2
- heparin degradation: 1, 1
- maltose degradation: 1, 1
- androgen biosynthesis: 1, 1